Cardiolipin Biosynthesis CL(i-13:0/a-17:0/i-18:0/a-25:0) (SMP0056131, PW057049)

Organism: Homo sapiens
Category: Disease

Description:
Cardiolipin (CL) is an important component of the inner mitochondrial membrane where it constitutes about 20% of the total lipid composition. It is essential for the optimal function of numerous enzymes that are involved in mitochondrial energy metabolism. (Wikipedia) Cardiolipin biosynthesis occurs mainly in the mitochondria, but there also exists an alternative synthesis route for CDP-diacylglycerol that takes place in the endoplasmic reticulum. This second route may supplement this pathway. All membrane-localized enzymes are coloured dark green in the image. First, dihydroxyacetone phosphate (or glycerone phosphate) from glycolysis is used by the cytosolic enzyme glycerol-3-phosphate dehydrogenase [NAD(+)] to synthesize sn-glycerol 3-phosphate. Second, the mitochondrial outer membrane enzyme glycerol-3-phosphate acyltransferase esterifies an acyl-group to the sn-1 position of sn-glycerol 3-phosphate to form 1-acyl-sn-glycerol 3-phosphate (lysophosphatidic acid or LPA). Third, the enzyme 1-acyl-sn-glycerol-3-phosphate acyltransferase converts LPA into phosphatidic acid (PA or 1,2-diacyl-sn-glycerol 3-phosphate) by esterifying an acyl-group to the sn-2 position of the glycerol backbone. PA is then transferred to the inner mitochondrial membrane to continue cardiolipin synthesis. Fourth, magnesium-dependent phosphatidate cytidylyltransferase catalyzes the conversion of PA into CDP-diacylglycerol. Fifth, CDP-diacylglycerol--glycerol-3-phosphate 3-phosphatidyltransferase synthesizes phosphatidylglycerophosphate (PGP). Sixth, phosphatidylglycerophosphatase and protein-tyrosine phosphatase dephosphorylates PGP to form phosphatidylglycerol (PG). Last, cardiolipin synthase catalyzes the synthesis of cardiolipin by transferring a phosphatidyl group from a second CDP-diacylglycerol to PG. It requires a divalent metal cation cofactor. Newly synthesized cardiolipins undergo remodeling, a process carried out by the enzyme tafazzin. A mutated tafazzin gene disrupts this post-synthetic remodeling and causes Barth syndrome (BTHS), an X-linked human disease (PMID: 16973164). BTHS patients seem to lack acyl specificity and consequently, many potential cardiolipin species can exist (PMID: 16226238).

Reactions:
1. NADH + Dihydroxyacetone phosphate + Hydrogen Ion => NAD + Glycerol 3-phosphate; enzyme: Glycerol-3-phosphate dehydrogenase [NAD(+)], cytoplasmic (GPD1)
2. Isotridecanoyl-CoA + Glycerol 3-phosphate => Coenzyme A + LPA(i-13:0/0:0); enzyme: Glycerol-3-phosphate acyltransferase 1, mitochondrial (GPAM)
3. Anteisoheptadecanoyl-CoA + LPA(i-13:0/0:0) => Coenzyme A + PA(i-13:0/a-17:0); enzyme: 1-acyl-sn-glycerol-3-phosphate acyltransferase epsilon (AGPAT5)
4. Cytidine triphosphate + PA(i-13:0/a-17:0) => CDP-DG(i-13:0/a-17:0) + Pyrophosphate; enzyme: Phosphatidate cytidylyltransferase 2 (CDS2); EC 2.7.7.41
5. CDP-DG(i-13:0/a-17:0) + Glycerol 3-phosphate => Cytidine monophosphate + PGP(i-13:0/a-17:0); enzyme: CDP-diacylglycerol--glycerol-3-phosphate 3-phosphatidyltransferase, mitochondrial (PGS1); EC 2.7.8.5
6. Water + PGP(i-13:0/a-17:0) => PG(i-13:0/a-17:0) + Phosphate; enzyme: Phosphatidylglycerophosphatase and protein-tyrosine phosphatase 1 (PTPMT1)
7. CDP-DG(i-18:0/a-25:0) + PG(i-13:0/a-17:0) => Cytidine monophosphate + CL(i-13:0/a-17:0/i-18:0/a-25:0); enzyme: Cardiolipin synthase (CRLS1)

Linked pathways:
Glycolysis via Dihydroxyacetone phosphate

Proteins:
Phosphatidate cytidylyltransferase 2 (CDS2, O95674); Cardiolipin synthase (CRLS1, Q9UJA2); CDP-diacylglycerol--glycerol-3-phosphate 3-phosphatidyltransferase, mitochondrial (PGS1, Q32NB8); Glycerol-3-phosphate acyltransferase 1, mitochondrial (GPAM, Q9HCL2); Glycerol-3-phosphate dehydrogenase [NAD(+)], cytoplasmic (GPD1, P21695); Phosphatidylglycerophosphatase and protein-tyrosine phosphatase 1 (PTPMT1, Q8WUK0); 1-acyl-sn-glycerol-3-phosphate acyltransferase epsilon (AGPAT5, Q9NUQ2)

Metabolites:
Anteisoheptadecanoyl-CoA; CDP-DG(i-13:0/a-17:0); CDP-DG(i-18:0/a-25:0); CL(i-13:0/a-17:0/i-18:0/a-25:0); Coenzyme A; Cytidine monophosphate; Cytidine triphosphate; Dihydroxyacetone phosphate; Glycerol 3-phosphate; Hydrogen Ion; Isotridecanoyl-CoA; LPA(i-13:0/0:0); NAD; NADH; PA(i-13:0/a-17:0); PG(i-13:0/a-17:0); PGP(i-13:0/a-17:0); Phosphate; Pyrophosphate; Water

References:
PMID 16678169, PMID 21173190, PMID 22409430, PMID 18238778, PMID 16460752, PMID 24549054, PMID 7772607, PMID 14702039, PMID 17974005